Folate transport and metabolism - Nitrosomonas sp. Is79A3
KEGG pathway nii04981
Organism: Nitrosomonas sp. Is79A3 (Prokaryotes > Bacteria > Betaproteobacteria > Nitrosomonas)
Genes are placed on KEGG's reference pathway by orthology. The organism may not use every step.
Only part of this genome's gene assignments is listed here.
Class: Organismal Systems > Digestive system

Genes:
- Nit79A3_1790: dihydrofolate reductase region [K00287; EC 1.5.1.3]
- Nit79A3_2732: methionine synthase [K00548; EC 2.1.1.13]
- Nit79A3_1791: Thymidylate synthase [K00560; EC 2.1.1.45]
- Nit79A3_0161: glycine hydroxymethyltransferase [K00600; EC 2.1.2.1]
- Nit79A3_0905: 5-formyltetrahydrofolate cyclo-ligase [K01934; EC 6.3.3.2]
